Pathway: Biosynthesis of nucleotide sugars - Candidatus Tokpelaia hoelldoblerii
KEGG pathway thd01250
Organism: Candidatus Tokpelaia hoelldoblerii (Prokaryotes > Bacteria > Alphaproteobacteria > Tokpelaia)
Projected from a reference pathway through KEGG orthologs, so not all of it need apply to this organism.
Class: Pathway map

## UDP-MurNAc biosynthesis, Fru-6P => UDP-MurNAc (module M00995, complete in this genome)
Step 1: D-Fructose 6-phosphate => D-Glucosamine 6-phosphate. L-Glutamine + D-Fructose 6-phosphate <=> L-Glutamate + D-Glucosamine 6-phosphate (R00768, EC 2.6.1.16). Catalysed by glutamine---fructose-6-phosphate transaminase (isomerizing): BHV28_10650, glmS (BHV28_14390).
Step 2: D-Glucosamine 6-phosphate => alpha-D-Glucosamine 1-phosphate. alpha-D-Glucosamine 1-phosphate <=> D-Glucosamine 6-phosphate (R02060, EC 5.4.2.10). Catalysed by phosphoglucosamine mutase: glmM (BHV28_02770).
Step 3: alpha-D-Glucosamine 1-phosphate => N-Acetyl-alpha-D-glucosamine 1-phosphate. Acetyl-CoA + alpha-D-Glucosamine 1-phosphate <=> CoA + N-Acetyl-alpha-D-glucosamine 1-phosphate (R05332, EC 2.3.1.157). Catalysed by bifunctional UDP-N-acetylglucosamine pyrophosphorylase / glucosamine-1-phosphate N-acetyltransferase: glmU (BHV28_14400).
Step 4: N-Acetyl-alpha-D-glucosamine 1-phosphate => UDP-N-acetyl-alpha-D-glucosamine. UTP + N-Acetyl-alpha-D-glucosamine 1-phosphate <=> Diphosphate + UDP-N-acetyl-alpha-D-glucosamine (R00416, EC 2.7.7.23). Catalysed by bifunctional UDP-N-acetylglucosamine pyrophosphorylase / glucosamine-1-phosphate N-acetyltransferase: glmU.
Step 5: UDP-N-acetyl-alpha-D-glucosamine => UDP-N-acetyl-3-(1-carboxyvinyl)-D-glucosamine. Phosphoenolpyruvate + UDP-N-acetyl-alpha-D-glucosamine <=> UDP-N-acetyl-3-(1-carboxyvinyl)-D-glucosamine + Orthophosphate (R00660, EC 2.5.1.7). Catalysed by UDP-N-acetylglucosamine 1-carboxyvinyltransferase: murA (BHV28_15000).
Step 6: UDP-N-acetyl-3-(1-carboxyvinyl)-D-glucosamine => UDP-N-acetylmuramate. UDP-N-acetylmuramate + NAD+ <=> UDP-N-acetyl-3-(1-carboxyvinyl)-D-glucosamine + NADH + H+ (R03191, EC 1.3.1.98). Catalysed by UDP-N-acetylmuramate dehydrogenase: murB (BHV28_13200). Alternatively: UDP-N-acetylmuramate + NADP+ <=> UDP-N-acetyl-3-(1-carboxyvinyl)-D-glucosamine + NADPH + H+ (R03192, EC 1.3.1.98). Catalysed by UDP-N-acetylmuramate dehydrogenase: murB.

## UDP-Glc biosynthesis, Glc => UDP-Glc (module M00549, complete in this genome)
Step 1: alpha-D-Glucose => alpha-D-Glucose 6-phosphate. ATP + alpha-D-Glucose <=> ADP + alpha-D-Glucose 6-phosphate (R01786, EC 2.7.1.2). Catalysed by glucokinase: BHV28_10320.
Step 2: alpha-D-Glucose 6-phosphate => D-Glucose 1-phosphate. D-Glucose 1-phosphate <=> alpha-D-Glucose 6-phosphate (R00959, EC 5.4.2.2). Catalysed by phosphoglucomutase: pgm (BHV28_16060).
Step 3: D-Glucose 1-phosphate => UDP-glucose. UTP + D-Glucose 1-phosphate <=> Diphosphate + UDP-glucose (R00289, EC 2.7.7.9). Catalysed by UTP--glucose-1-phosphate uridylyltransferase: BHV28_06410.

## UDP-GlcA/GalA biosynthesis, UDP-Glc => UDP-GlcA => UDP-GalA (module M00999, complete in this genome)
Step 1: UDP-glucose => UDP-glucuronate. UDP-glucose + H2O + 2 NAD+ <=> UDP-glucuronate + 2 NADH + 2 H+ (R00286, EC 1.1.1.22). Catalysed by UDPglucose 6-dehydrogenase: BHV28_04200.
Step 2: UDP-glucuronate <=> UDP-D-galacturonate (R01385, EC 5.1.3.6). Catalysed by UDP-glucuronate 4-epimerase: BHV28_13960.

## UDP-Galf biosynthesis, UDP-Glc => UDP-Galf (module M01004, complete in this genome)
Step 1: UDP-glucose <=> UDP-alpha-D-galactose (R00291, EC 5.1.3.2). Catalysed by UDP-glucose 4-epimerase: BHV28_09800.
Step 2: UDP-alpha-D-galactose <=> UDP-alpha-D-galactofuranose (R00505, EC 5.4.99.9). Catalysed by UDP-galactopyranose mutase: glf (BHV28_17130).

## CMP-KDO biosynthesis, ribulose-5P => CMP-KDO (module M00063, partly present)
Step 1: D-Ribulose 5-phosphate => D-Arabinose 5-phosphate. D-Arabinose 5-phosphate <=> D-Ribulose 5-phosphate (R01530, EC 5.3.1.13). Catalysed by arabinose-5-phosphate isomerase: BHV28_06420.
Step 2: D-Arabinose 5-phosphate => 3-Deoxy-D-manno-octulosonate 8-phosphate. 3-Deoxy-D-manno-octulosonate 8-phosphate + Orthophosphate <=> Phosphoenolpyruvate + D-Arabinose 5-phosphate + H2O (R03254, EC 2.5.1.55). Catalysed by 2-dehydro-3-deoxyphosphooctonate aldolase (KDO 8-P synthase): kdsA (BHV28_06630).
Step 3: 3-Deoxy-D-manno-octulosonate 8-phosphate => 3-Deoxy-D-manno-octulosonate. Reaction R03350. No gene is listed for this step.
Step 4: 3-Deoxy-D-manno-octulosonate => CMP-3-deoxy-D-manno-octulosonate. CTP + 3-Deoxy-D-manno-octulosonate <=> Diphosphate + CMP-3-deoxy-D-manno-octulosonate (R03351, EC 2.7.7.38). Catalysed by 3-deoxy-manno-octulosonate cytidylyltransferase (CMP-KDO synthetase): kdsB (BHV28_02580).

## Further reactions
1,6-Anhydro-N-acetyl-beta-muramate => N-Acetylmuramic acid 6-phosphate. ATP + 1,6-Anhydro-N-acetyl-beta-muramate + H2O <=> ADP + N-Acetylmuramic acid 6-phosphate (R12755, EC 2.7.1.170). Catalysed by anhydro-N-acetylmuramic acid kinase: anmK (BHV28_09320).
alpha-D-Glucose 6-phosphate <=> D-Fructose 6-phosphate (R13199, EC 5.3.1.9). Catalysed by glucose-6-phosphate isomerase: pgi (BHV28_14510).
UDP-L-arabinose <=> UDP-L-arabinofuranose (R09009, EC 5.4.99.9). Catalysed by UDP-galactopyranose mutase: glf.

## Modules complete in this genome
UDP-Glc biosynthesis, Glc => UDP-Glc (M00549)
UDP-GlcNAc biosynthesis, prokaryotes, Fru-6P => UDP-GlcNAc (M00909)
UDP-MurNAc biosynthesis, Fru-6P => UDP-MurNAc (M00995)
UDP-GlcA/GalA biosynthesis, UDP-Glc => UDP-GlcA => UDP-GalA (M00999)
UDP-Galf biosynthesis, UDP-Glc => UDP-Galf (M01004)
